Carotenoid metabolism in an organism or community that the file does not name
Subsystem of Model Exported from COBRA Toolbox (emilpaulitz/PCM), a genome-scale metabolic model of an organism or community that the file does not name. It holds 88 reactions and 12 genes.

1. geranylgeranyl-diphosphate:geranylgeranyl-diphosphate geranylgeranyltransferase (prephytoene-diphosphate-forming); 2.5.2.32 (R02065), EC 2.5.1.32, 2.5.1.148
   2 Geranylgeranyl_diphosphate → Diphosphate, Pyrophosphate + Prephytoene diphosphate  (chloroplast)
   Genes: ATBay_0_5G24870

2. geranylgeranyl-diphosphate:geranylgeranyl-diphosphate geranylgeranyltransferase (prephytoene-diphosphate-forming); 2.5.2.32 (reversible) (R02065_REV), EC 2.5.1.32, 2.5.1.148
   Diphosphate, Pyrophosphate + Prephytoene diphosphate → 2 Geranylgeranyl_diphosphate  (chloroplast)
   Genes: ATBay_0_5G24870

3. prephytoene diphosphate:geranylgeranyl-diphosphate geranylgeranyltransferase; 2.5.2.32 (reversible) (R04218_REV)
   Diphosphate, Pyrophosphate + 15-cis-Phytoene → Prephytoene diphosphate  (chloroplast)
   Genes: ATBay_0_5G24870

4. prephytoene diphosphate:geranylgeranyl-diphosphate geranylgeranyltransferase; 2.5.2.32 (R04218)
   Prephytoene diphosphate → Diphosphate, Pyrophosphate + 15-cis-Phytoene  (chloroplast)
   Genes: ATBay_0_5G24870

5. prephytoene diphosphate:geranylgeranyl-diphosphate geranylgeranyltransferase; 2.5.2.32 (reversible) (R07270_REV), EC 2.5.1.32
   Diphosphate, Pyrophosphate + all-trans-Phytoene → Prephytoene diphosphate  (chloroplast)
   Genes: ATBay_0_5G24870

6. prephytoene diphosphate:geranylgeranyl-diphosphate geranylgeranyltransferase; 2.5.2.32 (R07270), EC 2.5.1.32
   Prephytoene diphosphate → Diphosphate, Pyrophosphate + all-trans-Phytoene  (chloroplast)
   Genes: ATBay_0_5G24870

7. 15-cis-phytoene:plastoquinone oxidoreductase (R04786), EC 1.3.5.5
   all-trans-Phytoene + NAD+ → NADH + H+, proton + all-trans-Phytofluene  (chloroplast)
   Genes: ATBay_0_4G21220

8. 15-cis-phytoene:plastoquinone oxidoreductase (reversible) (R04786_REV), EC 1.3.5.5
   NADH + H+, proton + all-trans-Phytofluene → all-trans-Phytoene + NAD+  (chloroplast)
   Genes: ATBay_0_4G21220

9. 15-cis-phytoene:acceptor oxidoreductase (reversible) (R04787_REV), EC 1.3.5.5, 1.3.99.30
   NADH + H+, proton + all-trans-zeta-Carotene → all-trans-Phytofluene + NAD+  (chloroplast)
   Genes: ATBay_0_4G21220

10. 15-cis-phytoene:acceptor oxidoreductase (R04787), EC 1.3.5.5, 1.3.99.30
   all-trans-Phytofluene + NAD+ → NADH + H+, proton + all-trans-zeta-Carotene  (chloroplast)
   Genes: ATBay_0_4G21220

11. zeta-Carotene, hydrogen-donor:oxygen oxidoreductase (R04798), EC 1.3.5.6, 1.3.99.30
   NADH + O2, oxygen + H+, proton + all-trans-zeta-Carotene → 2 H2O, water + all-trans-Neurosporene + NAD+  (chloroplast)

12. zeta-Carotene, hydrogen-donor:oxygen oxidoreductase (reversible) (R04798_REV), EC 1.3.5.6, 1.3.99.30
   2 H2O, water + all-trans-Neurosporene + NAD+ → NADH + O2, oxygen + H+, proton + all-trans-zeta-Carotene  (chloroplast)

13. Neurosporene, hydrogen-donor:oxygen oxidoreductase (R04800), EC 1.3.5.6, 1.3.99.30
   NADH + O2, oxygen + H+, proton + all-trans-Neurosporene → 2 H2O, water + Lycopene + NAD+  (chloroplast)

14. Neurosporene, hydrogen-donor:oxygen oxidoreductase (reversible) (R04800_REV), EC 1.3.5.6, 1.3.99.30
   2 H2O, water + Lycopene + NAD+ → NADH + O2, oxygen + H+, proton + all-trans-Neurosporene  (chloroplast)

15. zeaxanthin,NADH:oxygen oxidoreductase (R06946), EC 1.14.15.21
   O2, oxygen + 2 H+, proton + 2 Reduced ferredoxin + Zeaxanthin → H2O, water + 2 Oxidized ferredoxin + Antheraxanthin  (chloroplast)
   Genes: ATBay_0_5G65660

16. alpha-carotene,reduced ferredoxin [iron-sulfur] cluster:oxygen 3-oxidoreductase (reversible) (R07530_REV_EXP_1), EC 1.14.15.24
   H2O, water + 2 Oxidized ferredoxin + Zeinoxanthin → O2, oxygen + 2 H+, proton + 2 Reduced ferredoxin + alpha-Carotene  (chloroplast)
   Genes: ATBay_0_4G32690

17. zeaxanthin,NADH:oxygen oxidoreductase (R06947), EC 1.14.15.21
   O2, oxygen + 2 H+, proton + 2 Reduced ferredoxin + Antheraxanthin → H2O, water + 2 Oxidized ferredoxin + Violaxanthin  (chloroplast)
   Genes: ATBay_0_5G65660

18. alpha-carotene,reduced ferredoxin [iron-sulfur] cluster:oxygen 3-oxidoreductase (reversible) (R07530_REV_EXP_2), EC 1.14.15.24
   H2O, water + 2 Oxidized ferredoxin + Zeinoxanthin → O2, oxygen + 2 H+, proton + 2 Reduced ferredoxin + alpha-Carotene  (chloroplast)
   Genes: ATBay_0_5G51280

19. 9-cis-Violaxanthin:9-cis-epoxycarotenoid dioxygenase (R06953_EXP_1)
   O2, oxygen + 9-cis-Violaxanthin → Xanthoxin + C25-Epoxy-apo-aldehyde  (chloroplast)
   Genes: ATBay_0_1G70730

20. 9-cis-Violaxanthin:9-cis-epoxycarotenoid dioxygenase (reversible) (R06953_REV_EXP_1)
   Xanthoxin + C25-Epoxy-apo-aldehyde → O2, oxygen + 9-cis-Violaxanthin  (chloroplast)
   Genes: ATBay_0_1G70730

21. 9-cis-Violaxanthin:9-cis-epoxycarotenoid dioxygenase (R06953_EXP_2)
   O2, oxygen + 9-cis-Violaxanthin → Xanthoxin + C25-Epoxy-apo-aldehyde  (chloroplast)
   Genes: ATBay_0_3G23570

22. 9-cis-Violaxanthin:9-cis-epoxycarotenoid dioxygenase (reversible) (R06953_REV_EXP_2)
   Xanthoxin + C25-Epoxy-apo-aldehyde → O2, oxygen + 9-cis-Violaxanthin  (chloroplast)
   Genes: ATBay_0_3G23570

23. 9-cis-Violaxanthin:9-cis-epoxycarotenoid dioxygenase (R06953_EXP_3)
   O2, oxygen + 9-cis-Violaxanthin → Xanthoxin + C25-Epoxy-apo-aldehyde  (chloroplast)
   Genes: ATBay_0_4G25580

24. 9-cis-Violaxanthin:9-cis-epoxycarotenoid dioxygenase (reversible) (R06953_REV_EXP_3)
   Xanthoxin + C25-Epoxy-apo-aldehyde → O2, oxygen + 9-cis-Violaxanthin  (chloroplast)
   Genes: ATBay_0_4G25580

25. alpha-carotene,reduced ferredoxin [iron-sulfur] cluster:oxygen 3-oxidoreductase (R07530_EXP_1), EC 1.14.15.24
   O2, oxygen + 2 H+, proton + 2 Reduced ferredoxin + alpha-Carotene → H2O, water + 2 Oxidized ferredoxin + Zeinoxanthin  (chloroplast)
   Genes: ATBay_0_4G32690

26. zeinoxanthin,[reduced NADPH---hemoprotein reductase]:oxygen oxidoreductase (3-hydroxylating) (reversible) (R07531_REV), EC 1.14.14.158
   H2O, water + [Oxidized NADPH---hemoprotein reductase] + Lutein → O2, oxygen + H+, proton + [Reduced NADPH---hemoprotein reductase] + Zeinoxanthin  (chloroplast)
   Genes: ATBay_0_3G48980

27. alpha-carotene,reduced ferredoxin [iron-sulfur] cluster:oxygen 3-oxidoreductase (R07530_EXP_2), EC 1.14.15.24
   O2, oxygen + 2 H+, proton + 2 Reduced ferredoxin + alpha-Carotene → H2O, water + 2 Oxidized ferredoxin + Zeinoxanthin  (chloroplast)
   Genes: ATBay_0_5G51280

28. echinenone,reduced ferredoxin [iron-sulfur] cluster:oxygen 3-oxidoreductase (reversible) (R07561_REV_EXP_1), EC 1.14.15.24
   H2O, water + 2 Oxidized ferredoxin + 3'-Hydroxyechinenone → O2, oxygen + 2 H+, proton + 2 Reduced ferredoxin + Echinenone  (chloroplast)
   Genes: ATBay_0_4G32690

29. zeinoxanthin,[reduced NADPH---hemoprotein reductase]:oxygen oxidoreductase (3-hydroxylating) (R07531), EC 1.14.14.158
   O2, oxygen + H+, proton + [Reduced NADPH---hemoprotein reductase] + Zeinoxanthin → H2O, water + [Oxidized NADPH---hemoprotein reductase] + Lutein  (chloroplast)
   Genes: ATBay_0_3G48980

30. echinenone,reduced ferredoxin [iron-sulfur] cluster:oxygen 3-oxidoreductase (reversible) (R07561_REV_EXP_2), EC 1.14.15.24
   H2O, water + 2 Oxidized ferredoxin + 3'-Hydroxyechinenone → O2, oxygen + 2 H+, proton + 2 Reduced ferredoxin + Echinenone  (chloroplast)
   Genes: ATBay_0_5G51280

31. beta-carotene,reduced ferredoxin [iron-sulfur] cluster:oxygen 3-oxidoreductase (R07558_EXP_1), EC 1.14.15.24
   O2, oxygen + 2 H+, proton + 2 Reduced ferredoxin + beta-Carotene → H2O, water + 2 Oxidized ferredoxin + beta-Cryptoxanthin  (chloroplast)
   Genes: ATBay_0_4G32690

32. echinenone,reduced ferredoxin [iron-sulfur] cluster:oxygen 3-oxidoreductase (reversible) (R07562_REV_EXP_1), EC 1.14.15.24
   H2O, water + 2 Oxidized ferredoxin + 3-Hydroxyechinenone → O2, oxygen + 2 H+, proton + 2 Reduced ferredoxin + Echinenone  (chloroplast)
   Genes: ATBay_0_4G32690

33. beta-carotene,reduced ferredoxin [iron-sulfur] cluster:oxygen 3-oxidoreductase (R07558_EXP_2), EC 1.14.15.24
   O2, oxygen + 2 H+, proton + 2 Reduced ferredoxin + beta-Carotene → H2O, water + 2 Oxidized ferredoxin + beta-Cryptoxanthin  (chloroplast)
   Genes: ATBay_0_5G51280

34. echinenone,reduced ferredoxin [iron-sulfur] cluster:oxygen 3-oxidoreductase (reversible) (R07562_REV_EXP_2), EC 1.14.15.24
   H2O, water + 2 Oxidized ferredoxin + 3-Hydroxyechinenone → O2, oxygen + 2 H+, proton + 2 Reduced ferredoxin + Echinenone  (chloroplast)
   Genes: ATBay_0_5G51280

35. beta-cryptoxanthin,reduced ferredoxin [iron-sulfur] cluster:oxygen 3-oxidoreductase (R07559_EXP_1), EC 1.14.15.24
   O2, oxygen + 2 H+, proton + 2 Reduced ferredoxin + beta-Cryptoxanthin → H2O, water + 2 Oxidized ferredoxin + Zeaxanthin  (chloroplast)
   Genes: ATBay_0_4G32690

36. canthaxanthin,reduced ferredoxin [iron-sulfur] cluster:oxygen 3-oxidoreductase (reversible) (R07568_REV_EXP_1)
   H2O, water + 2 Oxidized ferredoxin + Phoenicoxanthin → O2, oxygen + 2 H+, proton + 2 Reduced ferredoxin + Canthaxanthin  (chloroplast)
   Genes: ATBay_0_4G32690

37. beta-cryptoxanthin,reduced ferredoxin [iron-sulfur] cluster:oxygen 3-oxidoreductase (R07559_EXP_2), EC 1.14.15.24
   O2, oxygen + 2 H+, proton + 2 Reduced ferredoxin + beta-Cryptoxanthin → H2O, water + 2 Oxidized ferredoxin + Zeaxanthin  (chloroplast)
   Genes: ATBay_0_5G51280

38. canthaxanthin,reduced ferredoxin [iron-sulfur] cluster:oxygen 3-oxidoreductase (reversible) (R07568_REV_EXP_2)
   H2O, water + 2 Oxidized ferredoxin + Phoenicoxanthin → O2, oxygen + 2 H+, proton + 2 Reduced ferredoxin + Canthaxanthin  (chloroplast)
   Genes: ATBay_0_5G51280

39. echinenone,reduced ferredoxin [iron-sulfur] cluster:oxygen 3-oxidoreductase (R07561_EXP_1), EC 1.14.15.24
   O2, oxygen + 2 H+, proton + 2 Reduced ferredoxin + Echinenone → H2O, water + 2 Oxidized ferredoxin + 3'-Hydroxyechinenone  (chloroplast)
   Genes: ATBay_0_4G32690

40. 3'-hydroxyechinenone,reduced ferredoxin [iron-sulfur] cluster:oxygen 3-oxidoreductase (reversible) (R07569_REV_EXP_1), EC 1.14.15.24
   H2O, water + 2 Oxidized ferredoxin + Adonixanthin → O2, oxygen + 2 H+, proton + 2 Reduced ferredoxin + 3'-Hydroxyechinenone  (chloroplast)
   Genes: ATBay_0_4G32690

41. echinenone,reduced ferredoxin [iron-sulfur] cluster:oxygen 3-oxidoreductase (R07561_EXP_2), EC 1.14.15.24
   O2, oxygen + 2 H+, proton + 2 Reduced ferredoxin + Echinenone → H2O, water + 2 Oxidized ferredoxin + 3'-Hydroxyechinenone  (chloroplast)
   Genes: ATBay_0_5G51280

42. 3'-hydroxyechinenone,reduced ferredoxin [iron-sulfur] cluster:oxygen 3-oxidoreductase (reversible) (R07569_REV_EXP_2), EC 1.14.15.24
   H2O, water + 2 Oxidized ferredoxin + Adonixanthin → O2, oxygen + 2 H+, proton + 2 Reduced ferredoxin + 3'-Hydroxyechinenone  (chloroplast)
   Genes: ATBay_0_5G51280

43. echinenone,reduced ferredoxin [iron-sulfur] cluster:oxygen 3-oxidoreductase (R07562_EXP_1), EC 1.14.15.24
   O2, oxygen + 2 H+, proton + 2 Reduced ferredoxin + Echinenone → H2O, water + 2 Oxidized ferredoxin + 3-Hydroxyechinenone  (chloroplast)
   Genes: ATBay_0_4G32690

44. 3-hydroxyechinenone,reduced ferredoxin [iron-sulfur] cluster:oxygen 3-oxidoreductase (reversible) (R07570_REV_EXP_1), EC 1.14.15.24
   H2O, water + 2 Oxidized ferredoxin + Adonixanthin → O2, oxygen + 2 H+, proton + 2 Reduced ferredoxin + 3-Hydroxyechinenone  (chloroplast)
   Genes: ATBay_0_4G32690

45. echinenone,reduced ferredoxin [iron-sulfur] cluster:oxygen 3-oxidoreductase (R07562_EXP_2), EC 1.14.15.24
   O2, oxygen + 2 H+, proton + 2 Reduced ferredoxin + Echinenone → H2O, water + 2 Oxidized ferredoxin + 3-Hydroxyechinenone  (chloroplast)
   Genes: ATBay_0_5G51280

46. 3-hydroxyechinenone,reduced ferredoxin [iron-sulfur] cluster:oxygen 3-oxidoreductase (reversible) (R07570_REV_EXP_2), EC 1.14.15.24
   H2O, water + 2 Oxidized ferredoxin + Adonixanthin → O2, oxygen + 2 H+, proton + 2 Reduced ferredoxin + 3-Hydroxyechinenone  (chloroplast)
   Genes: ATBay_0_5G51280

47. canthaxanthin,reduced ferredoxin [iron-sulfur] cluster:oxygen 3-oxidoreductase (R07568_EXP_1)
   O2, oxygen + 2 H+, proton + 2 Reduced ferredoxin + Canthaxanthin → H2O, water + 2 Oxidized ferredoxin + Phoenicoxanthin  (chloroplast)
   Genes: ATBay_0_4G32690

48. phoenicoxanthin,reduced ferredoxin [iron-sulfur] cluster:oxygen 3'-oxidoreductase (reversible) (R07572_REV_EXP_1)
   H2O, water + 2 Oxidized ferredoxin + Astaxanthin → O2, oxygen + 2 H+, proton + 2 Reduced ferredoxin + Phoenicoxanthin  (chloroplast)
   Genes: ATBay_0_4G32690

49. canthaxanthin,reduced ferredoxin [iron-sulfur] cluster:oxygen 3-oxidoreductase (R07568_EXP_2)
   O2, oxygen + 2 H+, proton + 2 Reduced ferredoxin + Canthaxanthin → H2O, water + 2 Oxidized ferredoxin + Phoenicoxanthin  (chloroplast)
   Genes: ATBay_0_5G51280

50. phoenicoxanthin,reduced ferredoxin [iron-sulfur] cluster:oxygen 3'-oxidoreductase (reversible) (R07572_REV_EXP_2)
   H2O, water + 2 Oxidized ferredoxin + Astaxanthin → O2, oxygen + 2 H+, proton + 2 Reduced ferredoxin + Phoenicoxanthin  (chloroplast)
   Genes: ATBay_0_5G51280

51. 3'-hydroxyechinenone,reduced ferredoxin [iron-sulfur] cluster:oxygen 3-oxidoreductase (R07569_EXP_1), EC 1.14.15.24
   O2, oxygen + 2 H+, proton + 2 Reduced ferredoxin + 3'-Hydroxyechinenone → H2O, water + 2 Oxidized ferredoxin + Adonixanthin  (chloroplast)
   Genes: ATBay_0_4G32690

52. alpha-carotene,[reduced NADPH---hemoprotein reductase]:oxygen oxidoreductase (3-hydroxylating) (reversible) (R07850_REV), EC 1.14.14.158
   H2O, water + [Oxidized NADPH---hemoprotein reductase] + alpha-Cryptoxanthin → O2, oxygen + H+, proton + [Reduced NADPH---hemoprotein reductase] + alpha-Carotene  (chloroplast)
   Genes: ATBay_0_3G48980

53. 3'-hydroxyechinenone,reduced ferredoxin [iron-sulfur] cluster:oxygen 3-oxidoreductase (R07569_EXP_2), EC 1.14.15.24
   O2, oxygen + 2 H+, proton + 2 Reduced ferredoxin + 3'-Hydroxyechinenone → H2O, water + 2 Oxidized ferredoxin + Adonixanthin  (chloroplast)
   Genes: ATBay_0_5G51280

54. alpha-cryptoxanthin,reduced ferredoxin [iron-sulfur] cluster:oxygen 3-oxidoreductase (reversible) (R07851_REV_EXP_1), EC 1.14.15.24
   H2O, water + 2 Oxidized ferredoxin + Lutein → O2, oxygen + 2 H+, proton + 2 Reduced ferredoxin + alpha-Cryptoxanthin  (chloroplast)
   Genes: ATBay_0_4G32690

55. 3-hydroxyechinenone,reduced ferredoxin [iron-sulfur] cluster:oxygen 3-oxidoreductase (R07570_EXP_1), EC 1.14.15.24
   O2, oxygen + 2 H+, proton + 2 Reduced ferredoxin + 3-Hydroxyechinenone → H2O, water + 2 Oxidized ferredoxin + Adonixanthin  (chloroplast)
   Genes: ATBay_0_4G32690

56. alpha-cryptoxanthin,reduced ferredoxin [iron-sulfur] cluster:oxygen 3-oxidoreductase (reversible) (R07851_REV_EXP_2), EC 1.14.15.24
   H2O, water + 2 Oxidized ferredoxin + Lutein → O2, oxygen + 2 H+, proton + 2 Reduced ferredoxin + alpha-Cryptoxanthin  (chloroplast)
   Genes: ATBay_0_5G51280

57. 3-hydroxyechinenone,reduced ferredoxin [iron-sulfur] cluster:oxygen 3-oxidoreductase (R07570_EXP_2), EC 1.14.15.24
   O2, oxygen + 2 H+, proton + 2 Reduced ferredoxin + 3-Hydroxyechinenone → H2O, water + 2 Oxidized ferredoxin + Adonixanthin  (chloroplast)
   Genes: ATBay_0_5G51280

58. phoenicoxanthin,reduced ferredoxin [iron-sulfur] cluster:oxygen 3'-oxidoreductase (R07572_EXP_1)
   O2, oxygen + 2 H+, proton + 2 Reduced ferredoxin + Phoenicoxanthin → H2O, water + 2 Oxidized ferredoxin + Astaxanthin  (chloroplast)
   Genes: ATBay_0_4G32690

59. phoenicoxanthin,reduced ferredoxin [iron-sulfur] cluster:oxygen 3'-oxidoreductase (R07572_EXP_2)
   O2, oxygen + 2 H+, proton + 2 Reduced ferredoxin + Phoenicoxanthin → H2O, water + 2 Oxidized ferredoxin + Astaxanthin  (chloroplast)
   Genes: ATBay_0_5G51280

60. alpha-carotene,[reduced NADPH---hemoprotein reductase]:oxygen oxidoreductase (3-hydroxylating) (R07850), EC 1.14.14.158
   O2, oxygen + H+, proton + [Reduced NADPH---hemoprotein reductase] + alpha-Carotene → H2O, water + [Oxidized NADPH---hemoprotein reductase] + alpha-Cryptoxanthin  (chloroplast)
   Genes: ATBay_0_3G48980

61. cytochrome P-450 reductase (R08551), EC 1.6.2.4
   NADPH + [Oxidized NADPH---hemoprotein reductase] → NADP+ + [Reduced NADPH---hemoprotein reductase]  (chloroplast)
   Note: Probably in the ER; noother way to reduce this compound was found

62. cytochrome P-450 reductase (reversible) (R08551_REV), EC 1.6.2.4
   NADP+ + [Reduced NADPH---hemoprotein reductase] → NADPH + [Oxidized NADPH---hemoprotein reductase]  (chloroplast)
   Note: Probably in the ER; noother way to reduce this compound was found

63. alpha-cryptoxanthin,reduced ferredoxin [iron-sulfur] cluster:oxygen 3-oxidoreductase (R07851_EXP_1), EC 1.14.15.24
   O2, oxygen + 2 H+, proton + 2 Reduced ferredoxin + alpha-Cryptoxanthin → H2O, water + 2 Oxidized ferredoxin + Lutein  (chloroplast)
   Genes: ATBay_0_4G32690

64. alpha-cryptoxanthin,reduced ferredoxin [iron-sulfur] cluster:oxygen 3-oxidoreductase (R07851_EXP_2), EC 1.14.15.24
   O2, oxygen + 2 H+, proton + 2 Reduced ferredoxin + alpha-Cryptoxanthin → H2O, water + 2 Oxidized ferredoxin + Lutein  (chloroplast)
   Genes: ATBay_0_5G51280

65. 9-cis-epoxycarotenoid 11,12-dioxygenase (R09682_EXP_1)
   O2, oxygen + 9-cis-Epoxycarotenoid → Xanthoxin + 12'-apo-Carotenal  (chloroplast)
   Genes: ATBay_0_1G70730

66. 9-cis-epoxycarotenoid 11,12-dioxygenase (reversible) (R09682_REV_EXP_1)
   Xanthoxin + 12'-apo-Carotenal → O2, oxygen + 9-cis-Epoxycarotenoid  (chloroplast)
   Genes: ATBay_0_1G70730

67. 9-cis-epoxycarotenoid 11,12-dioxygenase (R09682_EXP_2)
   O2, oxygen + 9-cis-Epoxycarotenoid → Xanthoxin + 12'-apo-Carotenal  (chloroplast)
   Genes: ATBay_0_3G23570

68. 9-cis-epoxycarotenoid 11,12-dioxygenase (reversible) (R09682_REV_EXP_2)
   Xanthoxin + 12'-apo-Carotenal → O2, oxygen + 9-cis-Epoxycarotenoid  (chloroplast)
   Genes: ATBay_0_3G23570

69. 9-cis-epoxycarotenoid 11,12-dioxygenase (R09682_EXP_3)
   O2, oxygen + 9-cis-Epoxycarotenoid → Xanthoxin + 12'-apo-Carotenal  (chloroplast)
   Genes: ATBay_0_4G25580

70. 9-cis-epoxycarotenoid 11,12-dioxygenase (reversible) (R09682_REV_EXP_3)
   Xanthoxin + 12'-apo-Carotenal → O2, oxygen + 9-cis-Epoxycarotenoid  (chloroplast)
   Genes: ATBay_0_4G25580

71. beta-carotene,reduced ferredoxin [iron-sulfur] cluster:oxygen 3-oxidoreductase (R09747_EXP_1), EC 1.14.15.24
   2 O2, oxygen + 4 H+, proton + 4 Reduced ferredoxin + beta-Carotene → 2 H2O, water + 4 Oxidized ferredoxin + Zeaxanthin  (chloroplast)
   Genes: ATBay_0_4G32690

72. zeaxanthin,NADH:oxygen oxidoreductase (R10070), EC 1.14.15.21
   2 O2, oxygen + 4 H+, proton + 4 Reduced ferredoxin + Zeaxanthin → 2 H2O, water + 4 Oxidized ferredoxin + Violaxanthin  (chloroplast)
   Genes: ATBay_0_5G65660

73. violaxanthin:ascorbate oxidoreductase (R07178), EC 1.23.5.1
   Ascorbate + Violaxanthin → H2O, water + Dehydroascorbate + Antheraxanthin  (chloroplast)
   Genes: ATBay_0_1G17460

74. antheraxanthin:ascorbate oxidoreductase (R07179), EC 1.23.5.1
   Ascorbate + Antheraxanthin → H2O, water + Dehydroascorbate + Zeaxanthin  (chloroplast)
   Genes: ATBay_0_1G17460

75. beta-carotene,reduced ferredoxin [iron-sulfur] cluster:oxygen 3-oxidoreductase (R09747_EXP_2), EC 1.14.15.24
   2 O2, oxygen + 4 H+, proton + 4 Reduced ferredoxin + beta-Carotene → 2 H2O, water + 4 Oxidized ferredoxin + Zeaxanthin  (chloroplast)
   Genes: ATBay_0_5G51280

76. carotenoid beta-end group lyase (decyclizing) (R05341), EC 5.5.1.19
   Lycopene → gamma-carotene  (chloroplast)

77. carotenoid beta-end group lyase (decyclizing) (R03824), EC 5.5.1.19
   gamma-carotene → beta-Carotene  (chloroplast)

78. carotenoid psi-end group lyase (decyclizing); 5.5.1.18 (R06963)
   Lycopene → delta-Carotene  (chloroplast)
   Genes: ATBay_0_5G55650

79. carotenoid beta-end group lyase (decyclizing); 5.5.1.19 (R06962)
   delta-Carotene → alpha-Carotene  (chloroplast)

80. carotenoid psi-end group lyase (decyclizing); 5.5.1.18 (R07840)
   delta-Carotene → epsilon-Carotene  (chloroplast)
   Genes: ATBay_0_5G55650

81. carotenoid psi-end group lyase (decyclizing); 5.5.1.18 (reversible) (R07840_REV)
   epsilon-Carotene → delta-Carotene  (chloroplast)
   Genes: ATBay_0_5G55650

82. carotenoid psi-end group lyase (decyclizing); 5.5.1.18 (R06960)
   all-trans-Neurosporene → alpha-Zeacarotene  (chloroplast)
   Genes: ATBay_0_5G55650

83. carotenoid psi-end group lyase (decyclizing); 5.5.1.18 (reversible) (R06960_REV)
   alpha-Zeacarotene → all-trans-Neurosporene  (chloroplast)
   Genes: ATBay_0_5G55650

84. 15-cis-phytoene:plastoquinone oxidoreductase (R09652), EC 1.3.5.5
   15-cis-Phytoene + 2 Plastoquinone-9 → 2 Plastoquinol-9 + 9,15,9'-tricis-zeta-Carotene  (chloroplast)
   Genes: ATBay_0_4G21220

85. 9,15,9'-tricis-zeta-carotene cis-trans-isomerase (R09655)
   9,15,9'-tricis-zeta-Carotene → 9,9'-dicis-zeta-Carotene  (chloroplast)
   Genes: ATBay_0_1G19830

86. 9,15,9'-tricis-zeta-carotene cis-trans-isomerase (reversible) (R09655_REV)
   9,9'-dicis-zeta-Carotene → 9,15,9'-tricis-zeta-Carotene  (chloroplast)
   Genes: ATBay_0_1G19830

87. 15-cis-phytoene:plastoquinone oxidoreductase (R09653), EC 1.3.5.5
   15-cis-Phytoene + Plastoquinone-9 → Plastoquinol-9 + 15,9'-dicis-Phytofluene  (chloroplast)
   Genes: ATBay_0_4G21220

88. 15,9'-dicis-phytofluene:plastoquinone oxidoreductase (R09654), EC 1.3.5.5
   Plastoquinone-9 + 15,9'-dicis-Phytofluene → Plastoquinol-9 + 9,15,9'-tricis-zeta-Carotene  (chloroplast)
   Genes: ATBay_0_4G21220